A KEGG organism pathway
Organism: Pseudomonas sp. 31-12 (Prokaryotes > Bacteria > other Gammaproteobacteria > Pseudomonas)
Genes are placed on KEGG's reference pathway by orthology. The organism may not use every step.
Only part of this genome's gene assignments is listed here.

Genes:
- DJ564_01340: DNA polymerase I [K02335; EC 2.7.7.7]

The pathway described above: Nucleotide excision repair - Pseudomonas sp. 31-12
KEGG pathway pssz03420
Class: Genetic Information Processing > Replication and repair
